Generated by homology with MetaCyc database (JunGeng/Microbiota-D3): UDP-N-acetylmuramoyl-pentapeptide biosynthesis II (lysine-containing)
Organism: Eshraghiella crossota DSM 2876
8 reactions and 8 genes.

reaction | equation | compartment | EC | gene rule | PMID
glutamate racemase | L-glutamate <-> D-glutamate | system | 5.1.1.3 | WP_148357012.1 | -
UDP-N-acetylmuramoylalanine--D-glutamate ligase;UDP-N-acetylmuramoyl-L-alaninemdashD-glutamate ligase | ATP + UDP-N-acetyl-alpha-D-muramoyl-L-alanine + D-glutamate -> ADP + H+ + phosphate + UDP-N-acetyl-alpha-D-muramoyl-L-alanyl-D-glutamate | system | 6.3.2.9 | murD [WP_005601071.1] | -
UDP-N-acetylmuramoyl-L-alanyl-D-glutamate--L-lysine ligase;UDP-N-acetylmuramoyl-L-alanyl-D-glutamate--lysine ligase | ATP + L-lysine + UDP-N-acetyl-alpha-D-muramoyl-L-alanyl-D-glutamate -> ADP + UDP-N-acetyl-alpha-D-muramoyl-L-alanyl-gamma-D-glutamyl-L-lysine + H+ + phosphate | system | 6.3.2.7 | NQ527_RS08385 [WP_005601100.1] | -
UDP-N-acetylmuramoyl-tripeptide--D-alanyl-D-alanine ligase | ATP + UDP-N-acetyl-alpha-D-muramoyl-L-alanyl-gamma-D-glutamyl-L-lysine + D-alanyl-D-alanine -> ADP + UDP-N-acetyl-alpha-D-muramoyl-L-alanyl-gamma-D-glutamyl-L-lysyl-D-alanyl-D-alanine + H+ + phosphate | system | 6.3.2.10 | NQ527_RS08395 [WP_005601103.1] | -
D-alanine-D-alanine ligase;D-alaninemdashD-alanine ligase;D-alanine--D-alanine ligase;D-alanine:D-alanine ligase | ATP + 2 D-alanine -> ADP + D-alanyl-D-alanine + H+ + phosphate | system | 6.3.2.4 | NQ527_RS00840 [WP_005601952.1] | -
UDP-N-acetylglucosamine 1-carboxyvinyltransferase;UDP-N-acetylglucosamine enolpyruvyl transferase | phosphoenolpyruvate + UDP-N-acetyl-alpha-D-glucosamine -> phosphate + UDP-N-acetyl-alpha-D-glucosamine-enolpyruvate | system | 2.5.1.7 | NQ527_RS00705 [WP_005601996.1] | -
UDP-N-acetylenolpyruvylglucosamine reductase;UDP-N-acetylenolpyruvoylglucosamine reductase | NADPH + H+ + UDP-N-acetyl-alpha-D-glucosamine-enolpyruvate -> NADP+ + UDP-N-acetyl-alpha-D-muramate | system | 1.3.1.98 | murB [WP_005604382.1] | -
UDP-N-acetylmuramatemdashL-alanine ligase;UDP-N-acetylmuramate--L-alanine ligase;UDP-N-acetylmuramoyl--L-alanine ligase | ATP + L-alanine + UDP-N-acetyl-alpha-D-muramate -> ADP + UDP-N-acetyl-alpha-D-muramoyl-L-alanine + H+ + phosphate | system | 6.3.2.8 | murC [WP_005601444.1] | -